One subsystem of CAG-269_sp904384245 (ParkinsonLab/Chicken_microbiome), a genome-scale metabolic model of an organism or community that the file does not name: 33 reactions.

reaction | equation | compartment | EC | gene rule | PMID
Butanoate:CoA ligase (AMP-forming) | ATP + CoA + Butyrate → PPi + H+ + AMP + Butyryl-CoA | cytosol | 6.2.1.3 | - | -
Palmitate:CoA ligase (AMP-forming) | ATP + CoA + Palmitate → PPi + H+ + AMP + Palmitoyl-CoA | cytosol | 6.2.1.3 | - | -
FACOAL140(ISO) | ATP + CoA + fa1 → PPi + AMP + fa1coa | cytosol | 6.2.1.3 | - | -
FACOAL150(anteiso) | ATP + CoA + fa4 → PPi + AMP + fa4coa | cytosol | 6.2.1.3 | - | -
FACOAL150(ISO) | ATP + CoA + fa3 → PPi + AMP + fa3coa | cytosol | 6.2.1.3 | - | -
FACOAL160(ISO) | ATP + CoA + fa6 → PPi + AMP + fa6coa | cytosol | 6.2.1.3 | - | -
FACOAL170(anteiso) | ATP + CoA + fa12 → PPi + AMP + fa12coa | cytosol | 6.2.1.3 | - | -
FACOAL170(ISO) | ATP + CoA + fa11 → PPi + AMP + fa11coa | cytosol | 6.2.1.3 | - | -
acyl-coenzyme A ligase | ATP + CoA + Myristic acid → PPi + H+ + AMP + Myristoyl-CoA | cytosol | 6.2.1.3 | - | -
fatty-acid-CoA ligase (decanoate transport via vectoral Co-A coupling) | ATP [cytosol] + CoA [cytosol] + H+ [extracellular space] + Decanoate [extracellular space] → PPi [cytosol] + 2 H+ [cytosol] + AMP [cytosol] + Decanoyl-CoA [cytosol] | several | 6.2.1.3 | - | -
fatty-acid-CoA ligase (dodecanoate transport via vectoral Co-A coupling) | ATP [cytosol] + CoA [cytosol] + H+ [extracellular space] + ddca [extracellular space] → PPi [cytosol] + 2 H+ [cytosol] + AMP [cytosol] + Lauroyl-CoA [cytosol] | several | 6.2.1.3 | - | -
fatty-acid-CoA ligase (tetradecanoate transport via vectoral Co-A coupling) | ATP [cytosol] + CoA [cytosol] + H+ [extracellular space] + Myristic acid [extracellular space] → PPi [cytosol] + 2 H+ [cytosol] + AMP [cytosol] + Myristoyl-CoA [cytosol] | several | 6.2.1.3 | - | -
fatty-acid-CoA ligase (tetradecenoate transport via vectoral Co-A coupling) | ATP [cytosol] + CoA [cytosol] + H+ [extracellular space] + tetradecenoate [extracellular space] → PPi [cytosol] + H+ [cytosol] + AMP [cytosol] + Tetradecenoyl-CoA [cytosol] | several | 6.2.1.3 | - | -
fatty-acid-CoA ligase (hexadecanoate transport via vectoral Co-A coupling) | ATP [cytosol] + CoA [cytosol] + H+ [extracellular space] + Palmitate [extracellular space] → PPi [cytosol] + 2 H+ [cytosol] + AMP [cytosol] + Palmitoyl-CoA [cytosol] | several | 6.2.1.3 | - | -
fatty-acid-CoA ligase (hexadecenoate transport via vectoral Co-A coupling) | ATP [cytosol] + CoA [cytosol] + H+ [extracellular space] + hexadecenoate [extracellular space] → PPi [cytosol] + H+ [cytosol] + AMP [cytosol] + Hexadecenoyl-CoA [cytosol] | several | 6.2.1.3 | - | -
fatty-acid-CoA ligase (octadecanoate transport via vectoral Co-A coupling) | ATP [cytosol] + CoA [cytosol] + H+ [extracellular space] + ocdca [extracellular space] → PPi [cytosol] + 2 H+ [cytosol] + AMP [cytosol] + strcoa [cytosol] | several | 6.2.1.3 | - | -
fatty-acid-CoA ligase (octadecenoate transport via vectoral Co-A coupling) | ATP [cytosol] + CoA [cytosol] + H+ [extracellular space] + octadecenoate [extracellular space] → PPi [cytosol] + H+ [cytosol] + AMP [cytosol] + Octadecenoyl-CoA [cytosol] | several | 6.2.1.3 | - | -
fatty-acid-CoA ligase (hexanoate transport via vectoral Co-A coupling) | ATP [cytosol] + CoA [cytosol] + H+ [extracellular space] + Hexanoate [extracellular space] → PPi [cytosol] + 2 H+ [cytosol] + AMP [cytosol] + Hexanoyl-CoA [cytosol] | several | 6.2.1.3 | - | -
fatty-acid-CoA ligase (octanoate transport via vectoral Co-A coupling) | ATP [cytosol] + CoA [cytosol] + H+ [extracellular space] + octanoate [extracellular space] → PPi [cytosol] + 2 H+ [cytosol] + AMP [cytosol] + Octanoyl-CoA [cytosol] | several | 6.2.1.3 | - | -
octanoyl-CoA ligase | ATP + CoA + octanoate → PPi + H+ + AMP + Octanoyl-CoA | cytosol | 6.2.1.3 | - | -
fatty-acid--CoA ligase (octadecynoate) | ATP + CoA + octadecynoate → PPi + AMP + Octadecynoyl-CoA | cytosol | 6.2.1.3 | - | -
acyl-coenzyme A ligase | ATP + CoA + ocdca → PPi + H+ + AMP + strcoa | cytosol | 6.2.1.3 | - | -
acyl-coenzyme A ligase | ATP + CoA + ddca → PPi + H+ + AMP + Lauroyl-CoA | cytosol | 6.2.1.3 | - | -
fatty-acid--CoA ligase (decanoate), peroxisomal | ATP + CoA + Decanoate → PPi + H+ + AMP + Decanoyl-CoA | cytosol | 6.2.1.3 | - | -
fatty-acid--CoA ligase (Iso-C16:1) | ATP + CoA + Fatty acid (Iso-C16:1) ⇌ PPi + H+ + AMP + Iso-C16:1 CoA | cytosol | 6.2.1.3 | - | -
fatty-acid--CoA ligase (anteiso-C17:1) | ATP + CoA + Fatty acid (Anteiso-C17:1) ⇌ PPi + H+ + AMP + Anteiso-C17:1 CoA | cytosol | 6.2.1.3 | - | -
fatty-acid--CoA ligase (Iso-C17:1) | ATP + CoA + Fatty acid (Iso-C17:1) ⇌ PPi + H+ + AMP + Iso-C17:1 CoA | cytosol | 6.2.1.3 | - | -
fatty-acid--CoA ligase (Iso-C14:0) | ATP + CoA + fa1 → PPi + AMP + Iso-C14:0 CoA | cytosol | 6.2.1.3 | - | -
fatty-acid--CoA ligase (anteiso-C15:0) | ATP + CoA + fa4 → PPi + AMP + Anteiso-C15:0 CoA | cytosol | 6.2.1.3 | - | -
fatty-acid--CoA ligase (Iso-C15:0) | ATP + CoA + fa3 → PPi + AMP + Iso-C15:0 CoA | cytosol | 6.2.1.3 | - | -
fatty-acid--CoA ligase (Iso-C16:0) | ATP + CoA + fa6 → PPi + AMP + Iso-C16:0 CoA | cytosol | 6.2.1.3 | - | -
fatty-acid--CoA ligase (Iso-C17:0) | ATP + CoA + fa11 → PPi + AMP + Iso-C17:0 CoA | cytosol | 6.2.1.3 | - | -
acyl coa transferase (c18:1(c9)) | ATP + CoA + Oleate → PPi + H+ + AMP + cis-octadec-9-enoyl-coa | cytosol | 6.2.1.3 | - | -

Subsystem: oleate beta-oxidation